Streptomycin biosynthesis in Lacticaseibacillus paracasei
Subsystem of Lactobacillus paracasei strain B2 (Tjmoutinho/Lactobacillus), a genome-scale metabolic model of Lacticaseibacillus paracasei. It holds 8 reactions and 10 genes.
The model file names no subsystems; reactions are grouped by the subsystem or pathway that their identifiers have in BiGG, VMH, KEGG or MetaCyc, so a group may be only a fragment of its pathway.

reaction | equation | compartment | EC | gene rule | PMID
rxn01675_c: dTTP:alpha-D-glucose-1-phosphate thymidylyltransferase | Glucose-1-phosphate + TTP <=> PPi + dTDPglucose | cytosol | 2.7.7.24 | 1597_._135_._peg_._1481 or 1597_._135_._peg_._2444 | -
rxn01997_c: dTDPglucose 4,6-hydro-lyase | dTDPglucose => H2O + dTDP-4-oxo-6-deoxy-D-glucose | cytosol | 4.2.1.46 | 1597_._135_._peg_._1483 or 1597_._135_._peg_._2347 | -
rxn02000_c: dTDP-4-dehydro-6-deoxy-D-glucose 3,5-epimerase | dTDP-4-oxo-6-deoxy-D-glucose <=> dTDP-4-oxo-L-rhamnose | cytosol | 5.1.3.13 | 1597_._135_._peg_._1482 | -
rxn02003_c: dTDP-6-deoxy-L-mannose:NADP+ 4-oxidoreductase | NADP + dTDP-rhamnose <=> NADPH + H+ + dTDP-4-oxo-L-rhamnose | cytosol | 1.1.1.133 | 1597_._135_._peg_._1484 or 1597_._135_._peg_._1484 | -
rxn00883_c: 1D-myo-Inositol 3-phosphate phosphohydrolase | H2O + Inositol 3-phosphate => Phosphate + L-Inositol | cytosol | 3.1.3.25 | 1597_._135_._peg_._2247 | -
rxn00879_c: myo-Inositol:NAD+ 2-oxidoreductase | NAD + L-Inositol <=> NADH + H+ + 2-Inosose | cytosol | 1.1.1.18 | 1597_._135_._peg_._3028 | -
rxn01593_c: ATP:streptomycin 6-phosphotransferase | ATP + Streptomycin <=> ADP + Streptomycin 6-phosphate | cytosol | 2.7.1.72 | 1597_._135_._peg_._2610 | -
rxn00216_c: ATP:D-glucose 6-phosphotransferase | ATP + D-Glucose <=> ADP + H+ + D-glucose-6-phosphate | cytosol | 2.7.1.1, 2.7.1.2 | 1597_._135_._peg_._244 | -

Genes: 1597_._135_._peg_._1482, 1597_._135_._peg_._1483, 1597_._135_._peg_._2347, 1597_._135_._peg_._3028, 1597_._135_._peg_._1481, 1597_._135_._peg_._2444, 1597_._135_._peg_._2247, 1597_._135_._peg_._2610, 1597_._135_._peg_._244, 1597_._135_._peg_._1484